Tryptophan metabolism in Streptococcus equi subsp. zooepidemicus (strain MGCS10565)
Subsystem of Path2Models BMID000000142049, a genome-scale metabolic model of Streptococcus equi subsp. zooepidemicus (strain MGCS10565). It holds 2 reactions and 3 genes.
The model assigns no subsystems; reactions are grouped by the KEGG pathway of their KEGG reaction, so a group may be only a fragment of its pathway. Arrows are two-way because the pipeline did not curate directions.

1. Acetyl-CoA:acetyl-CoA C-acetyltransferase (MNXR341_i), EC 2.3.1.16, 2.3.1.9
   CoA + acetoacetyl-CoA(4-) <=> 2 acetyl-CoA(4-)  (intracellular)
   Genes: Sez_1399 or Sez_1437

2. Indole-3-acetamide amidohydrolase (MNXR55042_i), EC 3.5.1.4
   H2O + indole-3-acetamide <=> NH4(+) + indole-3-acetate  (intracellular)
   Genes: Sez_1156

Genes: Sez_1399, Sez_1437, Sez_1156